Lactobacillus paracasei subsp. paracasei Lpp43 (Tjmoutinho/Lactobacillus): Drug metabolism - cytochrome P450
Organism: Lacticaseibacillus paracasei subsp. paracasei Lpp43
3 reactions and 2 genes.
The model file names no subsystems; reactions are grouped by the subsystem or pathway that their identifiers have in BiGG, VMH, KEGG or MetaCyc, so a group may be only a fragment of its pathway.

1. 4-hydroxy-5-phenyltetrahydro-1,3-oxazin-2-one:NAD+ oxidoreductase (rxn11838_c), EC 1.1.1.1
   NAD + 4-Hydroxy-5-phenyltetrahydro-1,3-oxazin-2-one <-> NADH + H+ + 5-Phenyl-1,3-oxazinane-2,4-dione  (cytosol)
   Genes: 1256212_._3_._peg_._2580 or 1256212_._3_._peg_._572

2. alcophosphamide:NAD+ oxidoreductase (rxn11809_c), EC 1.1.1.1
   NADH + H+ + Aldophosphamide <-> NAD + Alcophosphamide  (cytosol)
   Genes: 1256212_._3_._peg_._2580 or 1256212_._3_._peg_._572

3. 2-phenyl-1,3-propanediol monocarbamate:NAD+ oxidoreductase (rxn11834_c), EC 1.1.1.1
   NAD + 2-Phenyl-1,3-propanediol monocarbamate <-> NADH + H+ + 3-Carbamoyl-2-phenylpropionaldehyde  (cytosol)
   Genes: 1256212_._3_._peg_._2580 or 1256212_._3_._peg_._572